AGORA2 Klebsiella pneumoniae 540 1460: Plant polysaccharide degradation
Organism: Klebsiella pneumoniae 540 1460
10 reactions and 9 genes.
Reactions are grouped by the subsystem they have in other AGORA2 strains.

reaction | equation | compartment | EC | gene rule | PMID
ABGAFT: UDP-apiose:apigenin 7-O-beta-D-glucoside 2-O-beta-D-apiofuranosyltransferase | Apigenin 7-O-beta-D-glucoside + UDP-apiose <=> Apigenin 7-O-[beta-D-apiosyl-(1->2)-beta-D-glucoside] + H+ + UDP | cytoplasm | - | J053_RS02670 | -
ARABASE3epp: arabinotriose arabinosidase, periplasmatic | Arabinotriose + 2 H2O => 3 L-arabinose | periplasm | - | - | -
ARABPT: ATP:L-arabinose 1-phosphotransferase | L-arabinose + ATP <=> ADP + beta-L-Arabinose 1-phosphate | cytoplasm | - | J053_RS11660 or WP_002882885.1 | -
STYSGH: a-galactosidase (stachyose) | H2O + Stachyose <=> D-Galactose + Raffinose | cytoplasm | 3.2.1.22 | J053_RS06265 or WP_004151861.1 or J053_RS11610 | -
RAFGH: Raffinose galactohydrolase | H2O + Raffinose => D-Galactose + Sucrose | cytoplasm | 3.2.1.22 | WP_004151861.1 or J053_RS11610 or J053_RS06265 | -
SUCR: sucrose hydrolyzing enzyme | H2O + Sucrose => D-Fructose + D-glucose | cytoplasm | 3.2.1.26 | - | -
RAFH: raffinose hydrolyzing enzyme | H2O + Raffinose => D-Fructose + Melibiose | cytoplasm | 3.2.1.26 | - | -
GALS3: a-galactosidase (melibiose) | H2O + Melibiose => D-Galactose + D-glucose | cytoplasm | 3.2.1.22 | J053_RS11610 or WP_004151861.1 or J053_RS06265 | -
VCNH: Vicianin hydrolase | Benzaldehyde cyanohydrin + Vicianose <=> H2O + (R)-Vicianin | cytoplasm | - | J053_RS16330 or J053_RS20820 or J053_RS07380 | -
XYLOTTR_DEG: Xylotetraose degradation | 4 H2O + Xylooligosaccharide, xylotetraose => 4 aldehydo-D-xylose | cytoplasm | - | - | -